Sulfur cycle - Acidovorax sp. JS42
KEGG pathway ajs01320
Organism: Acidovorax sp. JS42 (Prokaryotes > Bacteria > Betaproteobacteria > Acidovorax)
Genes are placed on KEGG's reference pathway by orthology. The organism may not use every step.
Class: Pathway map

Assimilatory sulfate reduction, sulfate => H2S (module M00176, partly present)
Step 1: Sulfate => Adenylyl sulfate. ATP + Sulfate <=> Diphosphate + Adenylyl sulfate (R00529, EC 2.7.7.4). Catalysed by sulfate adenylyltransferase subunit 1: Ajs_1791; sulfate adenylyltransferase subunit 2: Ajs_1792.
Step 2: Adenylyl sulfate => 3'-Phosphoadenylyl sulfate. Reaction R00509. No gene is listed for this step.
Step 3: 3'-Phosphoadenylyl sulfate => Sulfite. Thioredoxin + 3'-Phosphoadenylyl sulfate <=> Thioredoxin disulfide + Sulfite + Adenosine 3',5'-bisphosphate (R02021, EC 1.8.4.8). Catalysed by phosphoadenosine phosphosulfate reductase: Ajs_1793.
Step 4: Sulfite => Hydrogen sulfide. Hydrogen sulfide + 3 NADP+ + 3 H2O <=> Sulfite + 3 NADPH + 3 H+ (R00858, EC 1.8.1.2). Catalysed by sulfite reductase (NADPH) flavoprotein alpha-component: Ajs_4088; sulfite reductase (NADPH) hemoprotein beta-component: Ajs_1795.

Further reactions
  Thiosulfate => Tetrathionate. 2 Thiosulfate + 2 Ferricytochrome c <=> Tetrathionate + 2 Ferrocytochrome c (R00029, EC 1.8.2.2). Catalysed by thiosulfate dehydrogenase: Ajs_1415.
  Hydrogen sulfide => L-Cysteine. O-Acetyl-L-serine + Hydrogen sulfide <=> L-Cysteine + Acetate (R00897, EC 2.5.1.47). Catalysed by cysteine synthase: Ajs_3115, Ajs_3723.
  Links Tetrathionate and Thiosulfate. Tetrathionate + 2 e- <=> 2 Thiosulfate (R10150). Catalysed by tetrathionate reductase subunit A: Ajs_2424; tetrathionate reductase subunit B: Ajs_2422; tetrathionate reductase subunit C: Ajs_2423.

Modules complete in this genome
  Cysteine biosynthesis, serine => cysteine (M00021)
